One subsystem of 1261061.4 (emmamglass/bacterialvaginosis_interactions), a genome-scale metabolic model of Gardnerella pickettii JCP7719: 4 reactions and 3 genes.
The model file names no subsystems; reactions are grouped by the subsystem or pathway that their identifiers have in BiGG, VMH, KEGG or MetaCyc, so a group may be only a fragment of its pathway.
Gene identifiers with a prefix, such as gvg:HMPREF0421_20346, appear to be sequence matches in KEGG and can belong to other species.

reaction | equation | compartment | EC | gene rule | PMID
ATP:riboflavin 5'-phosphotransferase | Riboflavin + ATP <=> FMN + ADP | cytosol | 2.7.1.26 | gvg:HMPREF0421_20346 or sbr:SY1_23010 | -
ATP:FMN adenylyltransferase | ATP + FMN => FAD + PPi | cytosol | 2.7.7.2 | gvg:HMPREF0421_20346 or sbr:SY1_23010 | -
5-amino-6-(5-phosphoribitylamino)uracil phosphatase | 5-Amino-6--5-phosphoribitylaminouracil + H2O => 4--1-D-Ribitylamino-5-aminouracil + Phosphate | cytosol | 3.1.3.-, 3.1.3.104 | clt:CM240_0372 | -
FAD nucleotidohydrolase | FAD + H2O => FMN + AMP + 2 H+ | cytosol | 3.6.1.18, 3.6.1.9 | - | -

Genes: gvg:HMPREF0421_20346, sbr:SY1_23010, clt:CM240_0372

Subsystem: Riboflavin metabolism